AGORA2 Escherichia coli B799: Glutamate metabolism
Organism: Escherichia coli B799
13 reactions and 23 genes.

reaction | equation | compartment | EC | gene rule | PMID
GLUHL: D-Glutamate hydro-lyase (cyclizing) | D-Glutamate ⇌ 5-Oxo-D-proline + Water | cytosol | - | ESTG_RS19225 | -
GLUR: glutamate racemase | D-Glutamate ⇌ L-glutamate | cytosol | 5.1.1.3 | 550682.3.2862.peg | -
ABTAr: 4-aminobutyrate transaminase | 4-Aminobutanoate + 2-Oxoglutarate ⇌ L-glutamate + Succinic semialdehyde | cytosol | 2.6.1.19 | ESTG_RS06345 or ESTG_RS18740 | -
ALATA_L: L-Alanine Transaminase | 2-Oxoglutarate + L-alanine ⇌ L-glutamate + Pyruvate | cytosol | 2.6.1.2 | 550682.3.832.peg | -
G1PT: ATP:L-glutamate 1-phosphotransferase | ATP + L-glutamate + proton ⇌ ADP + L-Glutamyl 1-phosphate | cytosol | - | ESTG_RS17445 or WP_000111269.1 | -
GLNS: Glutamine Synthetase | ATP + L-glutamate + Ammonium → ADP + L-glutamine + proton + hydrogenphosphate | cytosol | 6.3.1.2 | 550682.3.2753_18.peg | -
GLUN: glutaminase | L-glutamine + Water → L-glutamate + Ammonium | cytosol | 1.4.1.13, 1.4.7.1, 3.5.1.2, 3.5.1.38, 4.3.3.6, 6.3.4.2, 6.3.5.2, 6.3.5.4, 6.3.5.5 | 550682.3.4895.peg or 550682.3.5000.peg | -
GLUDC: Glutamate Decarboxylase | L-glutamate + proton → 4-Aminobutanoate + Carbon dioxide | cytosol | 4.1.1.15 | (ESTG_RS01385 or ESTG_RS14045) or (WP_001295380.1 or WP_000978647.1) | -
GLUDy: glutamate dehydrogenase (NADP) | L-glutamate + Water + Nicotinamide adenine dinucleotide phosphate ⇌ 2-Oxoglutarate + proton + Nicotinamide adenine dinucleotide phosphate - reduced + Ammonium | cytosol | 1.4.1.4 | 550682.3.227_8.peg | -
GLUOX: L-Glutamate:NADP+ oxidoreductase (transaminating) | 2 L-glutamate + Nicotinamide adenine dinucleotide phosphate ⇌ 2-Oxoglutarate + L-glutamine + proton + Nicotinamide adenine dinucleotide phosphate - reduced | cytosol | 1.4.1.13 | (ESTG_RS15420 or ESTG_RS19165) and ESTG_RS15425 | -
GLUSx: glutamate synthase (NADH2) | 2-Oxoglutarate + L-glutamine + proton + Nicotinamide adenine dinucleotide - reduced → 2 L-glutamate + Nicotinamide adenine dinucleotide | cytosol | 1.4.1.13 | 550682.3.1042_2.peg or 550682.3.1566_2.peg or 550682.3.2069_1.peg or 550682.3.2070_2.peg | -
P5CD: 1-pyrroline-5-carboxylate dehydrogenase | 1-Pyrroline-5-carboxylate + 2 Water + Nicotinamide adenine dinucleotide → L-glutamate + proton + Nicotinamide adenine dinucleotide - reduced | cytosol | 1.5.1.12 | ESTG_RS08120 | -
PUTA3: 1-pyrroline-5-carboxylate dehydrogenase | L-Glutamate 5-semialdehyde + Water + Nicotinamide adenine dinucleotide → L-glutamate + 2 proton + Nicotinamide adenine dinucleotide - reduced | cytosol | 1.5.1.12 | ESTG_RS08120 | -

Genes: ESTG_RS06345, ESTG_RS18740, 550682.3.832.peg, ESTG_RS17445, WP_000111269.1, 550682.3.2753_18.peg, ESTG_RS01385, ESTG_RS14045, WP_001295380.1, WP_000978647.1, 550682.3.227_8.peg, ESTG_RS19225, 550682.3.4895.peg, 550682.3.5000.peg, ESTG_RS15420, ESTG_RS19165, ESTG_RS15425, 550682.3.2862.peg, 550682.3.1042_2.peg, 550682.3.1566_2.peg, 550682.3.2069_1.peg, 550682.3.2070_2.peg, ESTG_RS08120